One subsystem of AGORA2 Lactobacillus rhamnosus ATCC 21052, a genome-scale metabolic model of Lactobacillus rhamnosus ATCC 21052, version 2.01: 4 reactions and 2 genes.
Reactions are grouped by the subsystem they have in other AGORA2 strains.

1. Sepiapterin aminohydrolase
   H2O + H+ + Sepiapterin <-> Ammonium + Xanthopterin-B2  (cytoplasm)
   Genes: HMPREF0541_RS08950

2. 6, 7-Dihydropteridine Reductase, EC 1.5.1.34
   6,7-dihydrobiopterin + H+ + NADH -> NAD+ + 5,6,7,8-tetrahydrobiopterin  (cytoplasm)
   Genes: HMPREF0541_RS10020
   MetaNetX MNXR97436

3. GTP Cyclohydrolase I, EC 3.5.4.16
   GTP + H2O -> 7,8-dihydroneopterin 3-triphosphate(4-) + Formate + H+  (cytoplasm)
   Rhea 17476; KEGG R00424; MetaNetX MNXR100453

4. NADPH:6, 7-Dihydropteridine Oxidoreductase Ec:1.5.1.34
   6,7-dihydrobiopterin + H+ + NADPH -> NADP+ + 5,6,7,8-tetrahydrobiopterin  (cytoplasm)
   Genes: HMPREF0541_RS10020
   MetaNetX MNXR105334

Genes: HMPREF0541_RS08950, HMPREF0541_RS10020

Subsystem: Tetrahydrobiopterin metabolism